SRR9220139.asm1 (Gibbons-Lab/2021_microbiome_course_data): genome-scale metabolic model of an organism or community that the file does not name
File SRR9220139.asm1.xml.gz in the GitHub repository Gibbons-Lab/2021_microbiome_course_data.
Description: This model was built with CarveMe version 1.5.1

The model has 3910 reactions, 2154 metabolites and 1589 genes. Metabolites by compartment: cytosol 1242, periplasm 466, extracellular space 446.
The model file names no subsystems; reactions are grouped by the subsystem or pathway that their identifiers have in BiGG, VMH, KEGG or MetaCyc, so a group may be only a fragment of its pathway.

Subsystems (reactions, genes):
- Exchange and demand reactions: 441, 0
- Transport, Inner Membrane: 404, 331
- Transport, Outer Membrane Porin: 282, 12
- Transport: 221, 260
- Alternate Carbon Metabolism: 208, 243
- Glycerophospholipid metabolism: 161, 29
- Cofactor and Prosthetic Group Biosynthesis: 160, 182
- Nucleotide Salvage Pathway: 150, 117
- Fatty Acid Metabolism: 141, 16
- Inorganic Ion Transport and Metabolism: 105, 117
- Transport, Outer Membrane: 86, 27
- PHAs Metabolism: 73, 3
- Transport, extracellular: 64, 78
- Oxidative Phosphorylation: 60, 118
- Arginine and proline metabolism: 58, 53
- Membrane Lipid Metabolism: 57, 23
- Reactions with no subsystem: 54, 49
- Cell Envelope Biosynthesis: 53, 40
- Nucleotide Metabolism: 47, 18
- Amino Acid Metabolism: 44, 20
- Murein Recycling: 38, 47
- Glycolysis / Gluconeogenesis: 32, 63
- Methionine Metabolism: 32, 30
- Purine and Pyrimidine Biosynthesis: 31, 35
- Nitrogen metabolism: 26, 31
- Tyrosine, Tryptophan, and Phenylalanine Metabolism: 24, 37
- Valine, leucine, and isoleucine metabolism: 23, 32
- Transport, ABC system: 23, 28
- Cofactor and Prosthetic Group Metabolism: 22, 28
- Alternate Carbon and Nitrogen source, Amines and Polyamines Metabolism: 21, 14
- Cysteine Metabolism: 20, 40
- Pyruvate metabolism: 20, 46
- Citric Acid Cycle: 19, 40
- Amino acids and related molecules: 18, 18
- Transport, solvent extrusion: 18, 10
- Threonine and Lysine Metabolism: 18, 31
- Glycine and Serine Metabolism: 17, 30
- Folate Metabolism: 17, 21
- Murein Biosynthesis: 16, 20
- Carbohydrates and related molecules: 16, 13
- Pentose phosphate pathway: 15, 27
- Alternate Carbon and Nitrogen source, Dipeptide Metabolism: 14, 2
- Starch and sucrose metabolism: 14, 14
- Butanoate metabolism: 14, 20
- ATP-driven transport: 13, 17
- Histidine metabolism: 13, 14
- Valine, leucine and isoleucine degradation: 12, 17
- Energy Production and Conversion: 11, 9
- Purine metabolism: 11, 9
- Lysine metabolism: 11, 11
- Xenobiotic tolerance: 11, 4
- Aromatic Compounds Degradation, Toluene Pathway: 10, 1
- Carbohydrate Metabolism: 10, 8
- Alanine and Aspartate Metabolism: 10, 20
- Alternate Carbon and Nitrogen source, D Amino acids Metabolism: 9, 2
- 4 hydroxyphenylacetate catabolism: 9, 6
- Glutamate metabolism: 9, 20
- Fructose and mannose metabolism: 8, 15
- Methylglyoxal Metabolism: 8, 16
- Lipid Metabolism: 8, 7
- Phenylalanine, tyrosine and tryptophan biosynthesis: 8, 8
- Aromatic Compound degradation: 8, 7
- Pyrimidine metabolism: 8, 7
- Phosphate and sulfur: 8, 3
- Anaplerotic Reactions: 8, 11
- Metabolite Repair: 8, 2
- Central Metabolism: 7, 12
- Lipids: 7, 12
- Fatty Acid Degradation: 7, 10
- Vitamins and Cofactor Biosynthesis: 7, 6
- Nucleotides: 7, 7
- Glycine, serine and threonine metabolism: 7, 15
- Secondary transporters: 7, 10
- Energy Metabolism: 7, 15
- Fatty acid activation: 7, 6
- Iron uptake and metabolism: 7, 9
- Glyoxylate Metabolism: 6, 12
- Propanoate metabolism: 6, 4
- Heavy Metal Tolerance: 6, 3
- Terpenoid backbone biosynthesis: 6, 4
- NAD Metabolism: 6, 7
- Polyprenyl Metabolism: 6, 4
- Nucleotides and nucleic acids: 5, 5
- Redox Metabolism: 5, 9
- PEP-dependent transporter: 5, 15
- Membrane bioenergetics: 5, 17
- Glyoxylate and dicarboxylate metabolism: 5, 11
- Folate biosynthesis: 5, 5
- Glycolysis: 4, 3
- Aromatic Acid Breakdown: 4, 7
- Lysine biosynthesis: 4, 2
- Selenoamino acid metabolism: 4, 6
- TCA cycle: 4, 7
- Sulfur metabolism: 4, 5
- Galactose metabolism: 4, 3
- Fatty acid synthesis: 4, 7
- Xylan Metabolism: 4, 1
- penicillin breakdown: 3, 4
- Riboflavin metabolism: 3, 7
- Phosphonate and phosphinate metabolism: 3, 1
- Purine metabolism (De novo): 3, 4
- Glycerolipid metabolism: 3, 10
- Vitamin B12 and protoheme metabolism: 3, 2
- Nicotinate and nicotinamide metabolism: 3, 2
- Cell Envelope Biosynthesis, Cellulose Metabolism: 3, 5
- Lysine degradation: 3, 4
- One carbon pool by folate: 3, 5
- Oxidoreduction of electron transfer metabolites: 3, 5
- Alternate Carbon source: 3, 4
- Glutathione metabolism: 3, 4
- Respiratory chain: 3, 11
- Inorganic polyphosphates metabolism: 3, 2
- Channel-type facilitator: 3, 10
- Cell Wall/Membrane/Envelope Metabolism: 3, 3
- Pantothenate and CoA biosynthesis: 2, 2
- Ubiquinone and other terpenoid-quinone biosynthesis: 2, 2
- Thiamine metabolism: 2, 2
- Coenzymes and prosthetic groups: 2, 2
- Stickland Reaction: 2, 2
- beta-Alanine metabolism: 2, 2
- Alternate Carbon and Nitrogen source, Ectoine Metabolism: 2, 2
- ROS Detoxification: 2, 4
- Glycerolipid Synthesis: 2, 2
- Other Amino Acid Metabolism: 2, 2
- Sulfite metabolism: 2, 4
- Putative Transporters: 2, 2
- Glucan Metabolism: 2, 1
- Tyrosine metabolism: 2, 2
- Transport of unknown mechanism: 2, 1
- Mannitol Metabolism: 2, 1
- Nitrite metabolism: 2, 2
- Biomass and maintenance functions: 2, 2
- Tryptophan metabolism: 2, 5
- Gluconeogenesis: 2, 4
- Phenylalanine metabolism: 2, 1
- Aminosugar metabolism: 2, 4
- Alternate Carbon: 1, 1
- Alanine, aspartate and glutamate metabolism: 1, 2
- Aromatic Compounds Degradation, B Ketoadipate pathway: 1, 2
- Benzoate degradation: 1, 2
- Urea cycle and metabolism of amino groups: 1, 1
- Cofactor and Prosthetic Group Biosynthesis, Thiamine Metabolism: 1, 0
- PHB byosynthesis: 1, 1
- Aminosugars metabolism: 1, 1
- Amino acid metabolism: Valine, Leucine and Isoleucine biosynthesis: 1, 3
- Alternate Carbon, Butanediol Metabolism: 1, 2
- Vitamins & Cofactor Biosynthesis: 1, 0
- IMP Biosynthesis: 1, 2
- Ubiquinone Biosynthesis: 1, 1
- Cofactor and Prosthetic Group Biosynthesis, Pantothenate and CoA Biosynthesis: 1, 1
- Urea cycle/amino group metabolism: 1, 1
- ARG transport: 1, 1
- Other function: 1, 1
- Carbon metabolism: 1, 2
- UTP/CTP de novo Synthesis: 1, 1
- Alternate Carbon, Ascorbate and Aldarate Metabolism: 1, 1
- Pyrimidine catabolism: 1, 2
- Methionine Salvage: 1, 0
- Methane metabolism: 1, 11
- Photosynthesis: 1, 2
- Cholesterol metabolism: 1, 3
- Calvin cycle/Pentose phosphate pathway: 1, 1
- Hydrogen production: 1, 2
- Phenylacetyl-CoA pathway: 1, 1
- Teichoic acid biosynthesis: 1, 1
- Citrate cycle (TCA cycle): 1, 1
- Fatty acid elongation: 1, 8
- Laminarine Metabolism: 1, 1
- Cofactor and Prosthetic Group Biosynthesis, Terpenoid backbone biosynthesis: 1, 1
- Inositol phosphate metabolism: 1, 1
- 1 2 Propanediol Catabolism: 1, 3
- Inositol Metabolism: 1, 2
- Cofactor biosynthesis: Folate biosynthesis: 1, 1
- Other: 1, 0
- NO3 transport: 1, 2
- Porphyrin and chlorophyll metabolism: 1, 1
- Aromatic Compounds Degradation, Phenylacetyl CoA Catabolom: 1, 0
- Pyruvate metabolism/TCA Reactions: 1, 1
- Glyoxylate Biosynthesis: 1, 0
- Aromatic Compounds Degradation, Homogentisate pathway: 1, 0
- Phosphonate and phosphate metabolism: 1, 2
- CoA Biosynthesis: 1, 1
- Amino acid metabolism: Proline and Arginine metabolism: 1, 0
- Translation: 1, 2
- Vitamin B6 metabolism: 1, 2
- Raffinose Metabolism: 1, 0
- siderophore biosynthesis: 1, 1
- superoxide radicals degradation: 1, 1
- FUM transport: 1, 1
- Sulfur Cysteine and methionine metabolism: 1, 1
- UREA CYCLE: 1, 1

Biomass reaction Biomass reaction: 0.000223 10-Formyltetrahydrofolate + 0.513689 L-Alanine + 0.000223 S-Adenosyl-L-methionine + 0.295792 L-Arginine + 0.241055 L-Asparagine + 0.241055 L-Aspartate + 54.1248 ATP + 0.005205 Calcium + 0.005205 Chloride + 0.000576 Coenzyme A + 0.0001 Co2+ + 0.133508 CTP + 0.000709 Copper + 0.09158 L-Cysteine + 0.026166 DATP + 0.027017 DCTP + 0.027017 DGTP + 0.026166 DTTP + 0.000223 Flavin adenine dinucleotide oxidized + 0.006715 Fe2+ + 0.007808 Iron (Fe3+) + 0.26316 L-Glutamine + 0.26316 L-Glutamate + 0.612638 Glycine + 0.215096 GTP + 48.6015 H2O + 0.094738 L-Histidine + 0.290529 L-Isoleucine + 0.195193 Potassium + 0.450531 L-Leucine + 0.343161 L-Lysine + 0.153686 L-Methionine + 0.008675 Magnesium + 0.000223 5,10-Methylenetetrahydrofolate + 0.000691 Manganese + 0.0001 Menaquinol 8 + 0.001831 Nicotinamide adenine dinucleotide + 0.000447 Nicotinamide adenine dinucleotide phosphate + 0.185265 L-Phenylalanine + 0.221055 L-Proline + 0.000223 Pyridoxal 5'-phosphate + 0.000223 Riboflavin C17H20N4O6 + 0.215792 L-Serine + 0.004338 Sulfate + 0.000223 5,6,7,8-Tetrahydrofolate + 0.000223 Thiamine diphosphate + 0.253687 L-Threonine + 0.056843 L-Tryptophan + 0.137896 L-Tyrosine + 0.1 Undecaprenyl-diphospho-N-acetylmuramoyl-(N-acetylglucosamine)-L-ala-D-glu-meso-2,6-diaminopimeloyl-D-ala-D-ala + 0.144104 UTP + 0.423162 L-Valine + 0.000341 Zinc => 53.95 ADP + 53.95 H+ + 53.9457 Phosphate + 0.773903 Diphosphate